698951.3 (emmamglass/Gardnerella_Pangenome): Nicotinate and nicotinamide metabolism
Organism: Gardnerella vaginalis 75712
11 reactions and 13 genes.
The model file names no subsystems; reactions are grouped by the subsystem or pathway that their identifiers have in BiGG, VMH, KEGG or MetaCyc, so a group may be only a fragment of its pathway.
Identifiers like gvg:HMPREF0421_20594 are KEGG genes, often of other species, which seem to stand in for this genome's matching genes.

- NAD + ATP <-> NADP + ADP + H+ in the cytosol. Rxnbwi-19.X (EC 2.7.1.23), encoded by gvg:HMPREF0421_20594.
- 2,6-Dihydroxypseudooxynicotine + H2O <-> 4-Methylaminobutyrate + 2,6-Dihydroxypyridine + H+ in the cytosol. 2,6-dihydroxypseudooxynicotinehydrolase (EC 3.7.1.-, 3.7.1.19), encoded by nca:Noca_0613.
- Nicotinamide ribonucleotide + ATP <-> NAD + PPi in the cytosol. Atp:Nicotinamide-Nucleotide Adenylyltransferase, Nucleus (EC 2.7.7.1, 2.7.7.18), encoded by gvg:HMPREF0421_20862 or mul:MUL_3692.
- H2O + Nicotinamide ribonucleotide <-> Phosphate + N-Ribosylnicotinamide in the cytosol. Nicotinamide ribonucleotide phosphohydrolase (EC 3.1.3.5), encoded by bih:BIP78_1623.
- N-Ribosylnicotinamide + H2O -> beta-D-Ribofuranose + H+ + Nicotinamide in the cytosol. N-ribosylnicotinamide ribohydrolase (EC 3.2.2.-, 3.2.2.1), encoded by tta:Theth_1215 or gvg:HMPREF0421_21146 or gvh:HMPREF9231_1032.
- Nicotinamide + H2O <-> Niacin + NH3 in the cytosol. Nicotinamidase (EC 3.5.1.19, 3.5.1.4), encoded by tep:TepRe1_1603.
- Nicotinate ribonucleotide + PPi <-> PRPP + Niacin in the cytosol. Nicotinate Phosphoribosyltransferase (EC 2.4.2.11), encoded by gvh:HMPREF9231_0401 or aaxa:NCTC10138_01451.
- H2O + Nicotinamide ribonucleotide <-> NH3 + Nicotinate ribonucleotide in the cytosol. Nicotinamide-D-ribonucleotide amidohydrolase (EC 3.5.1.42), encoded by gvg:HMPREF0421_20869.
- ATP + Nicotinate ribonucleotide -> PPi + Deamido-NAD in the cytosol. Atp:Nicotinamide-Nucleotide Adenylyltransferase, Nucleus (EC 2.7.7.1, 2.7.7.18), encoded by gvg:HMPREF0421_20862 or mul:MUL_3692.
- Deamido-NAD + H2O + ATP + L-Glutamine -> NAD + PPi + AMP + L-Glutamate + 2 H+ in the cytosol. Nad(+) Synthase (Glutamine-Hydrolysing) (EC 6.3.5.1), encoded by gvg:HMPREF0421_20632.
- H2O + Nicotinate ribonucleotide -> Nicotinate D-ribonucleoside + Phosphate in the cytosol. Nicotinate D-ribonucleotide phosphohydrolase (EC 3.1.3.5), encoded by bih:BIP78_1623.